Oxidative Phosphorylation in an organism or community that the file does not name
Subsystem of bin19.mdl (vicru93/Community-scale-metabolic-modelling-in-AD), a genome-scale metabolic model of an organism or community that the file does not name. It holds 3 reactions and 6 genes.
The model file names no subsystems; reactions are grouped by the subsystem or pathway that their identifiers have in BiGG, VMH, KEGG or MetaCyc, so a group may be only a fragment of its pathway.

1. succinate dehyrdogenase
   FADH2 + Ubiquinone-8 -> FAD + H+ + Ubiquinol-8  (cytosol)
   Genes: bin19.fa_assembly.RAST.CDS.135 and bin19.fa_assembly.RAST.CDS.136_mRNA and bin19.fa_assembly.RAST.CDS.136 and bin19.fa_assembly.RAST.CDS.135_mRNA

2. NADH dehydrogenase (menaquinone-8 & 0 protons), EC 1.6.5.3
   NADH + H+ + Menaquinone 8 -> NAD + Menaquinol 8  (cytosol)
   Genes: bin19.fa_assembly.RAST.CDS.1762 and bin19.fa_assembly.RAST.CDS.1762_mRNA

3. quinone reductase, EC 1.6.5.2, 1.6.5.3
   NADH + H+ + 2-Demethylmenaquinone 8 -> NAD + 2-Demethylmenaquinol 8  (cytosol)
   Genes: bin19.fa_assembly.RAST.CDS.1762 and bin19.fa_assembly.RAST.CDS.1762_mRNA